# Cardiolipin Biosynthesis CL(10:0/i-22:0/i-24:0/25:0) (SMP0606014)

Organism: Rattus norvegicus
Category: Metabolite Pathway / Metabolic
Propagated by homology from SMP0182409

## Summary
Cardiolipin (CL) is an important component of the inner mitochondrial membrane where it constitutes about 20% of the total lipid composition. It is essential for the optimal function of numerous enzymes that are involved in mitochondrial energy metabolism (Wikipedia). Cardiolipin biosynthesis occurs mainly in the mitochondria, but there also exists an alternative synthesis route for CDP-diacylglycerol that takes place in the endoplasmic reticulum. This second route may supplement this pathway. All membrane-localized enzymes are coloured dark green in the image. First, dihydroxyacetone phosphate (or glycerone phosphate) from glycolysis is used by the cytosolic enzyme glycerol-3-phosphate dehydrogenase [NAD(+)] to synthesize sn-glycerol 3-phosphate. Second, the mitochondrial outer membrane enzyme glycerol-3-phosphate acyltransferase esterifies an acyl-group to the sn-1 position of sn-glycerol 3-phosphate to form 1-acyl-sn-glycerol 3-phosphate (lysophosphatidic acid or LPA). Third, the enzyme 1-acyl-sn-glycerol-3-phosphate acyltransferase converts LPA into phosphatidic acid (PA or 1,2-diacyl-sn-glycerol 3-phosphate) by esterifying an acyl-group to the sn-2 position of the glycerol backbone. PA is then transferred to the inner mitochondrial membrane to continue cardiolipin synthesis. Fourth, magnesium-dependent phosphatidate cytidylyltransferase catalyzes the conversion of PA into CDP-diacylglycerol. Fifth, CDP-diacylglycerol--glycerol-3-phosphate 3-phosphatidyltransferase synthesizes phosphatidylglycerophosphate (PGP). Sixth, phosphatidylglycerophosphatase and protein-tyrosine phosphatase dephosphorylates PGP to form phosphatidylglycerol (PG). Last, cardiolipin synthase catalyzes the synthesis of cardiolipin by transferring a phosphatidyl group from a second CDP-diacylglycerol to PG. It requires a divalent metal cation cofactor.

## References
PMID 15057822, PMID 22673903, PMID 15489334, PMID 15632090